Phenylpropanoid biosynthesis in Candida albicans
Subsystem of candida_albicans (mohammadmirhakkak/Candida-albicans-microbiome-interaction), a genome-scale metabolic model of Candida albicans. It holds 20 reactions and 5 genes.
The model file names no subsystems; reactions are grouped by the subsystem or pathway that their identifiers have in BiGG, VMH, KEGG or MetaCyc, so a group may be only a fragment of its pathway.

- S-adenosyl-L-methionine + 5-hydroxy-coniferaldehyde <=> S-adenosyl-L-homocysteine + sinapaldehyde in the cytosol. S-adenosyl-L-methionine:3,4-dihydroxy-trans-cinnamate 3-O-methyltransferase, no gene assigned.
- S-adenosyl-L-methionine + 5-hydroxy-feruloyl-CoA <=> S-adenosyl-L-homocysteine + sinapoyl-CoA in the cytosol. S-adenosyl-L-methionine:caffeoyl-CoA 3-O-methyltransferase, no gene assigned.
- S-adenosyl-L-methionine + Caffeyl alcohol <=> S-adenosyl-L-homocysteine + coniferyl alcohol in the cytosol. S-adenosyl-L-methionine:3,4-dihydroxy-trans-cinnamate 3-O-methyltransferase, no gene assigned.
- NADPH + oxygen + coniferyl alcohol <=> H2O + NADP(+) + 5-hydroxy-coniferyl-alcohol in the cytosol. coniferyl alcohol 5-hydroxylase, encoded by COQ6 [CAALFM_C103550CA] and CAALFM_C501290CA.
- NADPH + 3,4-Dihydroxycinnamaldehyde <=> NADP(+) + Caffeyl alcohol in the cytosol. cinnamyl-alcohol:NADP+ oxidoreductase, no gene assigned.
- H2O + NADP(+) + sinapaldehyde => NADPH + sinapate in the cytosol. sinapoyl aldehyde:NADP oxidoreductase, no gene assigned.
- NADPH + 5-hydroxy-coniferaldehyde <=> NADP(+) + 5-hydroxy-coniferyl-alcohol in the cytosol. cinnamyl-alcohol:NADP+ oxidoreductase, no gene assigned.
- NADP(+) + coniferyl alcohol <=> NADPH + coniferaldehyde in the cytosol. coniferyl alcohol:NADP+ oxidoreductase, no gene assigned.
- H2O + NADP(+) + coniferaldehyde => NADPH + Ferulic acid in the cytosol. Coniferyl aldehyde:NADP oxidoreductase, no gene assigned.
- H2O + NAD(+) + coniferaldehyde => NADH + Ferulic acid in the cytosol. Coniferyl aldehyde:NAD oxidoreductase, no gene assigned.
- NADP(+) + CoA + coumaraldehyde <=> NADPH + 4-coumaroyl-CoA in the cytosol. 4-Hydroxycinnamyl aldehyde:NADP+ oxidoreductase (CoA-hydroxycinnamoylating), no gene assigned.
- NADP(+) + sinapyl-alcohol <=> NADPH + sinapaldehyde in the cytosol. Sinapyl alcohol:NADP+ oxidoreductase, no gene assigned.
- H2O + NAD(+) + sinapaldehyde => NADH + sinapate in the cytosol. sinapoyl aldehyde:NAD oxidoreductase, no gene assigned.
- NADPH + coumaraldehyde <=> NADP(+) + 4-coumaryl alcohol in the cytosol. 4-coumaryl alcohol:NADP+ oxidoreductase, no gene assigned.
- 4-coumarate <=> CO2 + 4-vinylphenol in the cytosol. phenylacrylic acid decarboxylase, encoded by CAALFM_C603620CA.
- UDP-glucose + 2-coumarate => UDP + trans-beta-D-glucosyl-2-hydroxycinnamate in the cytosol. UDPglucose:trans-2-hydroxycinnamate O-beta-D-glucosyltransferase, no gene assigned.
- trans-beta-D-glucosyl-2-hydroxycinnamate <=> cis-coumarinic acid-beta-D-glucoside in the cytosol. 2-coumarate beta-D-glucoside isomerase, no gene assigned.
- H2O + cis-coumarinic acid-beta-D-glucoside => D-glucose + coumarinate in the cytosol. beta-D-Glucosyl-2-coumarinate glucohydrolase, encoded by CAALFM_C301820WA or BGL22 [CAALFM_CR09420CA].
- H2O + coumaraldehyde <=> 3,4-Dihydroxycinnamaldehyde in the cytosol. rxn04433, encoded by COQ6 [CAALFM_C103550CA] and CAALFM_C501290CA.
- H2O + trans-feruloyl-CoA <=> 5-hydroxy-feruloyl-CoA in the cytosol. rxn04438, no gene assigned.